Pathway: Biosynthesis of nucleotide sugars - Aspergillus nidulans
KEGG pathway ani01250
Organism: Aspergillus nidulans (Eukaryotes > Fungi > Ascomycetes > Eurotiomycetes)
The steps and any description are KEGG's general ones. This genome's genes are matched to them by orthology.
Class: Pathway map

[UDP-GlcNAc biosynthesis, eukaryotes, Fru-6P => UDP-GlcNAc (module M00892, complete in this genome)]
1. D-Fructose 6-phosphate => D-Glucosamine 6-phosphate. L-Glutamine + D-Fructose 6-phosphate <=> L-Glutamate + D-Glucosamine 6-phosphate (R00768, EC 2.6.1.16). Catalysed by glutamine---fructose-6-phosphate transaminase (isomerizing): ANIA_10709.
2. D-Glucosamine 6-phosphate => N-Acetyl-D-glucosamine 6-phosphate. Acetyl-CoA + D-Glucosamine 6-phosphate <=> CoA + N-Acetyl-D-glucosamine 6-phosphate (R02058, EC 2.3.1.4). Catalysed by glucosamine-phosphate N-acetyltransferase: ANIA_08706.
3. N-Acetyl-D-glucosamine 6-phosphate <=> N-Acetyl-alpha-D-glucosamine 1-phosphate (R08193, EC 5.4.2.3). Catalysed by phosphoacetylglucosamine mutase: ANIA_04234.
4. N-Acetyl-alpha-D-glucosamine 1-phosphate => UDP-N-acetyl-alpha-D-glucosamine. UTP + N-Acetyl-alpha-D-glucosamine 1-phosphate <=> Diphosphate + UDP-N-acetyl-alpha-D-glucosamine (R00416, EC 2.7.7.23). Catalysed by UDP-N-acetylglucosamine/UDP-N-acetylgalactosamine diphosphorylase: ANIA_09094.

[UDP-Glc biosynthesis, Glc => UDP-Glc (module M00549, complete in this genome)]
1. alpha-D-Glucose => alpha-D-Glucose 6-phosphate. ATP + alpha-D-Glucose <=> ADP + alpha-D-Glucose 6-phosphate (R01786, EC 2.7.1.1). Catalysed by hexokinase: ANIA_02638, ANIA_04255, ANIA_07459.
2. alpha-D-Glucose 6-phosphate => D-Glucose 1-phosphate. D-Glucose 1-phosphate <=> alpha-D-Glucose 6-phosphate (R00959, EC 5.4.2.2). Catalysed by phosphoglucomutase: ANIA_02867, ANIA_04591.
3. D-Glucose 1-phosphate => UDP-glucose. UTP + D-Glucose 1-phosphate <=> Diphosphate + UDP-glucose (R00289, EC 2.7.7.9). Catalysed by UTP--glucose-1-phosphate uridylyltransferase: ANIA_09148.

[GDP-Man biosynthesis, Man => GDP-Man (module M01015, complete in this genome)]
1. D-Mannose => D-Mannose 6-phosphate. ATP + D-Mannose <=> ADP + D-Mannose 6-phosphate (R01326, EC 2.7.1.1). Catalysed by hexokinase: ANIA_02638, ANIA_04255, ANIA_07459.
2. D-Mannose 6-phosphate <=> D-Mannose 1-phosphate (R01818, EC 5.4.2.8). Catalysed by phosphomannomutase: ANIA_10710.
3. D-Mannose 1-phosphate => GDP-mannose. GTP + D-Mannose 1-phosphate <=> Diphosphate + GDP-mannose (R00885, EC 2.7.7.13). Catalysed by mannose-1-phosphate guanylyltransferase: ANIA_01911, ANIA_05586.

[UDP-Gal biosynthesis, Gal => UDP-Gal (module M00554, complete in this genome)]
1. alpha-D-Galactose => alpha-D-Galactose 1-phosphate. ATP + alpha-D-Galactose <=> ADP + alpha-D-Galactose 1-phosphate (R01092, EC 2.7.1.6). Catalysed by galactokinase: ANIA_04957.
2. alpha-D-Galactose 1-phosphate => UDP-alpha-D-galactose. UDP-glucose + alpha-D-Galactose 1-phosphate <=> D-Glucose 1-phosphate + UDP-alpha-D-galactose (R00955, EC 2.7.7.12). Catalysed by UDPglucose--hexose-1-phosphate uridylyltransferase: ANIA_06182.

[UDP-Galf biosynthesis, UDP-Glc => UDP-Galf (module M01004, complete in this genome)]
1. UDP-glucose <=> UDP-alpha-D-galactose (R00291, EC 5.1.3.2). Catalysed by UDP-glucose 4-epimerase: ANIA_02951, ANIA_04727.
2. UDP-alpha-D-galactose <=> UDP-alpha-D-galactofuranose (R00505, EC 5.4.99.9). Catalysed by UDP-galactopyranose mutase: ANIA_03112.

[Further reactions]
D-Fructose 6-phosphate <=> D-Mannose 6-phosphate. D-Mannose 6-phosphate <=> D-Fructose 6-phosphate (R00772, EC 5.3.1.8). Catalysed by mannose-6-phosphate isomerase: ANIA_00667, ANIA_01715.
N-Acetyl-alpha-D-galactosamine 1-phosphate => UDP-N-acetyl-D-galactosamine. UTP + N-Acetyl-alpha-D-galactosamine 1-phosphate <=> Diphosphate + UDP-N-acetyl-D-galactosamine (R10183, EC 2.7.7.83). Catalysed by UDP-N-acetylglucosamine/UDP-N-acetylgalactosamine diphosphorylase: ANIA_09094.
UDP-glucose => UDP-glucuronate. UDP-glucose + H2O + 2 NAD+ <=> UDP-glucuronate + 2 NADH + 2 H+ (R00286, EC 1.1.1.22). Catalysed by UDPglucose 6-dehydrogenase: ANIA_09172.
myo-Inositol => D-Glucuronate. myo-Inositol + Oxygen <=> D-Glucuronate + H2O (R01184, EC 1.13.99.1). Catalysed by inositol oxygenase: ANIA_05985.
alpha-D-Glucose 6-phosphate <=> D-Fructose 6-phosphate (R13199, EC 5.3.1.9). Catalysed by glucose-6-phosphate isomerase: ANIA_06037.
D-Fructose => D-Fructose 6-phosphate. ATP + D-Fructose <=> ADP + D-Fructose 6-phosphate (R00760, EC 2.7.1.1). Catalysed by hexokinase: ANIA_02638, ANIA_04255, ANIA_07459.
D-Glucosamine => D-Glucosamine 6-phosphate. ATP + D-Glucosamine <=> ADP + D-Glucosamine 6-phosphate (R01961, EC 2.7.1.1). Catalysed by hexokinase: ANIA_02638, ANIA_04255, ANIA_07459.

[Modules complete in this genome]
UDP-Glc biosynthesis, Glc => UDP-Glc (M00549)
UDP-Gal biosynthesis, Gal => UDP-Gal (M00554)
UDP-GlcNAc biosynthesis, eukaryotes, Fru-6P => UDP-GlcNAc (M00892)
UDP-Galf biosynthesis, UDP-Glc => UDP-Galf (M01004)
GDP-Man biosynthesis, Man => GDP-Man (M01015)
GDP-Man biosynthesis, Fru-6P => GDP-Man (M01000)
